Sialic Acid Metabolism in Helicobacter pylori 26695
Subsystem of Helicobacter_pylori_26695_SEED_model (yw595/SEED), a genome-scale metabolic model of Helicobacter pylori 26695. It holds 3 reactions and 3 genes.

1. Acetyl-CoA:D-glucosamine-1-phosphate N-acetyltransferase (rxn03638), EC 2.3.1.4
   Acetyl-CoA + D-Glucosamine1-phosphate -> CoA + H+ + N-Acetyl-D-glucosamine1-phosphate  (cytosol)
   Genes: peg.675

2. UTP:N-acetyl-alpha-D-glucosamine-1-phosphate uridylyltransferase (rxn00293), EC 2.7.7.23
   UTP + N-Acetyl-D-glucosamine1-phosphate <-> PPi + UDP-N-acetylglucosamine  (cytosol)
   Genes: peg.675

3. D-Glucosamine 1-phosphate 1,6-phosphomutase (rxn01485), EC 5.4.2.2
   D-Glucosamine1-phosphate <-> D-Glucosamine phosphate  (cytosol)
   Genes: (peg.1263) or (peg.73)